AGORA2 Clostridium sp SS2 1: Citric acid cycle
Organism: Clostridium sp SS2 1
11 reactions and 12 genes.

- Isocitrate + NADP+ => 2-Oxoglutarate + CO2 + NADPH in the cytosol. Isocitrate Dehydrogenase (NADP) (EC 1.1.1.42), encoded by 411484.7.2796_7.peg.
- Citrate + CoA + H+ <=> Acetyl-CoA + H2O + Oxaloacetate in the cytosol. Oxaloacetate synthase, reversible (EC 2.3.3.1, 2.3.3.3, 4.1.3.7), encoded by 411484.7.1424.peg or 411484.7.2882.peg.
- ATP + Oxaloacetate => ADP + CO2 + Phosphoenolpyruvate in the cytosol. phosphoenolpyruvate carboxykinase (EC 4.1.1.49), encoded by 411484.7.2414_20.peg.
- FADH2 + Ubiquinone-8 <=> FAD + Ubiquinol-8 in the cytosol. succinate dehyrdogenase (EC 1.3.99.1), encoded by 411484.7.peg.1632 and 411484.7.peg.1633.
- Fumarate + Ubiquinol-8 => Ubiquinone-8 + Succinate in the cytosol. fumarate reductase (EC 1.3.99.1), no gene assigned.
- FAD + Succinate <=> FADH2 + Fumarate in the cytosol. succinate dehydrogenase (EC 1.3.5.2), encoded by 411484.7.peg.1632 and 411484.7.peg.1633.
- Fumarate + H2O <=> L-malate in the cytosol. Fumarase (EC 4.2.1.2), encoded by 411484.7.1336_36.peg or 411484.7.1337_36.peg.
- L-malate + NAD+ => CO2 + NADH + Pyruvate in the cytosol. malic enzyme (NAD) (EC 1.1.1.38), encoded by 411484.7.peg.2693.
- ATP + Bicarbonate + Pyruvate => ADP + H+ + Oxaloacetate + phosphate in the cytosol. pyruvate carboxylase (EC 6.4.1.1), encoded by 411484.7.peg.1707.
- Ubiquinone-8 + Succinate => Fumarate + Ubiquinol-8 in the cytosol. succinate dehydrogenase (irreversible) (EC 1.3.5.2), encoded by 411484.7.1632_28.peg or 411484.7.1634_30.peg.
- Menaquinone 8 + Succinate => Fumarate + Menaquinol 8 in the cytosol. succinate dehydrogenase (irreversible) (menaquinone8), encoded by 411484.7.1632_28.peg or 411484.7.1634_30.peg.

Genes: 411484.7.1336_36.peg, 411484.7.1337_36.peg, 411484.7.2796_7.peg, 411484.7.peg.2693, 411484.7.1424.peg, 411484.7.2882.peg, 411484.7.peg.1707, 411484.7.2414_20.peg, 411484.7.peg.1632, 411484.7.peg.1633, 411484.7.1632_28.peg, 411484.7.1634_30.peg